1232659.5 (emmamglass/PATHGENN): Benzoate degradation
Organism: Haemophilus influenzae 2019
4 reactions and 3 genes.
The model file names no subsystems; reactions are grouped by the subsystem or pathway that their identifiers have in BiGG, VMH, KEGG or MetaCyc, so a group may be only a fragment of its pathway.
Gene identifiers with a prefix, such as byi:BYI23_B008580, appear to be sequence matches in KEGG and can belong to other species.

- 2-Hydroxymuconate <-> 4-Oxalocrotonate in the cytosol. 4-oxalocrotonate tautomerase (EC 5.3.2.-, 5.3.2.6), encoded by byi:BYI23_B008580.
- 4-Carboxymuconolactone + H+ -> 3-oxoadipate-enol-lactone + CO2 in the cytosol. 4-Carboxymuconolactone carboxy-lyase (EC 4.1.1.44), encoded by rsc:RCFBP_11121.
- Parapyruvate <-> 2 Pyruvate in the cytosol. 4-Hydroxy-4-Methyl-2-Oxoglutarate Pyruvate-Lyase (Pyruvate-Forming) (EC 4.1.3.17), encoded by nbr:O3I_034050.
- 4-Carboxy-4-hydroxy-2-oxoadipate <-> Pyruvate + Oxaloacetate in the cytosol. 4-Carboxy-4-Hydroxy-2-Oxoadipate Oxaloacetate-Lyase (Pyruvate-Forming) (EC 4.1.3.17), encoded by nbr:O3I_034050.